Lactobacillus paracasei subsp. paracasei CNCM I-4649 (Tjmoutinho/Lactobacillus): Exchange and demand reactions
Organism: Lacticaseibacillus paracasei subsp. paracasei
106 reactions.

Boundary reactions, extracellular, both ways: H+; L-methionine R-oxide; Pb; Glycine; L-alanylglycine; ala-L-Thr-L; ala-L-glu-L; Salicin; Cd2+; GLUM; D-Fructose; Glycerol-3-phosphate; H2O; Cu2+; D-Mannitol; Cys-Gly; GLCN; NH3; hexanesulfonate; Fe2+; Maltose; Glycerol; Gly-Met; Phosphate; L-Methionine; Choline sulfate; Zn2+; Choline; ala-L-asp-L; Sucrose; Melibiose; ethanesulfonate; Dulcose; Taurine; 2-keto-3-deoxygluconate; Gly-Phe; D-Serine; L-Serine; Xylose; D-Methionine; N-Acetyl-D-glucosamine; Butyro-betaine; Gly-Cys; Ursin; XAN; Gly-Gln; Riboflavin; Amylotriose; Sorbitol; D-Alanine; Mg; D-Mannose; Thyminose; Isethionate; butanesulfonate; L-Lysine; BET; Gly-Tyr; fe3; Na+; Mn2+; Co2+; ARSENOBETAINE; L-Methionine S-oxide; Hg2+; Ala-Leu; L-Cysteate; gly-asp-L; D-Glucose; MOPS; TRHL; D-Ribose; crotonobetaine; Sulfoacetate; gly-pro-L; Maltohexaose; Gly-Leu; O2; gly-glu-L; methanesulfonate; Ala-Gln; Uracil; L-Glutamine; met-L-ala-L; gly-asn-L; K+; Ala-His; Thiamin; CELB; L-Inositol; CO2; Nicotinamide ribonucleotide; L-Tryptophan; L-Isoleucine; Menaquinone 7; Ca2+; L-Arginine; Cl-; Folate; L-Valine; ocdca; Sulfate; Spermidine; PAN; Heme.
Boundary reactions, cytosol, both ways: Biomass.